Homologous recombination - Enterococcus sp. CR-Ec1
KEGG pathway eni03440
Organism: Enterococcus sp. CR-Ec1 (Prokaryotes > Bacteria > Bacilli > Enterococcus)
Genes are placed on KEGG's reference pathway by orthology. The organism may not use every step.
Only part of this genome's gene assignments is listed here.
Class: Genetic Information Processing > Replication and repair

Genes
* pnp (CXM95_15220): polyribonucleotide nucleotidyltransferase [K00962; EC 2.7.7.8]
* CXM95_05560: DNA primase [K02316; EC 2.7.7.101]
* polA (CXM95_09470): DNA polymerase I [K02335; EC 2.7.7.7]
* CXM95_06480: exonuclease SbcCD subunit D [K03547]
* recA (CXM95_00195): recombination protein RecA [K03553]
* recN (CXM95_10815): DNA repair protein RecN (Recombination protein N) [K03631]
* recU (CXM95_08760): recombination protein U [K03700]
* polC (CXM95_05905): PolC-type DNA polymerase III [K03763; EC 2.7.7.7]
* recJ (CXM95_08645): single-stranded-DNA-specific exonuclease [K07462; EC 3.1.-.-]
* addA (CXM95_08175): ATP-dependent helicase/nuclease subunit A [K16898; EC 5.6.2.4, 3.1.-.-]
* CXM95_08170: ATP-dependent helicase [K16899; EC 5.6.2.4, 3.1.-.-]
